One subsystem of Subdoligranulum_variabile_DSM_15176_kbase_refined (hzauzqy/Exogenous-Nutrients), a genome-scale metabolic model of Subdoligranulum variabile DSM 15176: 3 reactions and 3 genes.

1. Oxaloacetate Decarboxylase, EC 1.1.1.38, 1.1.1.40, 4.1.1.3
   H+ + Oxaloacetate -> CO2 + Pyruvate  (cytosol)
   Genes: Subdoligranulum_variabile_DSM_15176.fna_assembly.RAST.CDS.2672 or Subdoligranulum_variabile_DSM_15176.fna_assembly.RAST.CDS.2208

2. Isocitrate:NADP+ Oxidoreductase (Decarboxylating) Ec:1.1.1.42
   Isocitrate + NADP+ <-> oxalatosuccinate(3-) + H+ + NADPH  (cytosol)
   Genes: Subdoligranulum_variabile_DSM_15176.fna_assembly.RAST.CDS.912

3. Oxalosuccinate:NADP+ Oxidoreductase (Decarboxylating) Ec:1.1.1.42
   oxalatosuccinate(3-) + H+ -> 2-Oxoglutarate + CO2  (cytosol)
   Genes: Subdoligranulum_variabile_DSM_15176.fna_assembly.RAST.CDS.912

Genes: Subdoligranulum_variabile_DSM_15176.fna_assembly.RAST.CDS.2672, Subdoligranulum_variabile_DSM_15176.fna_assembly.RAST.CDS.2208, Subdoligranulum_variabile_DSM_15176.fna_assembly.RAST.CDS.912

Subsystem: Unassigned